One subsystem of B_wexlerae (DriesClose/Validation-PaRMMoSaHN), a genome-scale metabolic model of an organism or community that the file does not name: 3 reactions and 3 genes.

- Glucose-1-phosphate + TTP <=> PPi + dTDPglucose in the cytosol. dTTP:alpha-D-glucose-1-phosphate thymidylyltransferase (EC 2.7.7.24), encoded by KMAKEL_01395. KEGG R02328; MetaNetX MNXR99846.
- dTDPglucose => H2O + dTDP-4-oxo-6-deoxy-D-glucose in the cytosol. dTDPglucose 4,6-hydro-lyase (EC 4.2.1.46), encoded by KMAKEL_01400. KEGG R06513; MetaNetX MNXR104761.
- L-Glutamate + dTDP-3-oxo-6-deoxy-D-glucose <=> 2-Oxoglutarate + dTDP-3-amino-3,6-dideoxy-D-glucose in the cytosol. dTDP-3-amino-3,6-dideoxy-alpha-D-glucopyranose:2-oxoglutarate aminotransferase (EC 2.6.1.89), encoded by KMAKEL_05225. KEGG R06423; MetaNetX MNXR110239.

Genes: KMAKEL_01395, KMAKEL_01400, KMAKEL_05225

Subsystem: dTDP-alpha-D-mycaminose biosynthesis